AGORA2 Enterococcus sp GMD5E: Pentose and glucuronate interconversions
Organism: Enterococcus sp GMD5E
10 reactions and 10 genes.

- L-arabinitol + NADP+ ⇌ L-arabinose + H+ + NADPH in the cytosol. L-arabinitol:NADP oxidoreductase (EC 1.1.1.21), encoded by GMD5E_RS21680.
- L-arabinose ⇌ L-Ribulose in the cytosol. L-arabinose isomerase (EC 5.3.1.4), encoded by GMD5E_RS19820.
- D-glucuronate ⇌ D-Fructuronate in the cytosol. glucuronate isomerase (D-glucuronate) (EC 5.3.1.12), encoded by GMD5E_RS14485.
- D-Mannonate + NAD+ ⇌ D-Fructuronate + H+ + NADH in the cytosol. Mannonate oxidoreductase (EC 1.1.1.57), encoded by GMD5E_RS13970.
- D-Galacturonate ⇌ D-Tagaturonate in the cytosol. glucuronate isomerase (D-galacturonate) (EC 5.3.1.12), encoded by GMD5E_RS14485.
- D-Altronate + NAD+ ⇌ H+ + NADH + D-Tagaturonate in the cytosol. tagaturonate reductase (EC 1.1.1.58), encoded by GMD5E_RS14475.
- D-Mannonate → 2-Dehydro-3-deoxy-D-gluconate + H2O in the cytosol. D-mannonate hydrolyase (EC 4.2.1.8), encoded by GMD5E_RS14200 or GMD5E_RS13965.
- 2-Dehydro-3-deoxy-D-gluconate + ATP → 2-Dehydro-3-deoxy-D-gluconate 6-phosphate + ADP + H+ in the cytosol. 2-dehydro-3-deoxygluconokinase (EC 2.7.1.178, 2.7.1.45), encoded by GMD5E_RS23290.
- L-Ribulose 5-phosphate ⇌ D-xylulose 5-phosphate(2-) in the cytosol. L-ribulose-phosphate 4-epimerase (EC 5.1.3.4), encoded by GMD5E_RS19815.
- ATP + L-xylulose ⇌ ADP + H+ + L-Xylulose 1-phosphate in the cytosol. Rhamnulokinase (EC 2.7.1.5), encoded by GMD5E_RS23255.